One subsystem of AGORA2 Moraxella catarrhalis BC8, a genome-scale metabolic model of Moraxella catarrhalis BC8, version 2.01: 13 reactions and 15 genes.
Reactions are grouped by the subsystem they have in other AGORA2 strains.

- D-Erythrose 4-phosphate + H2O + Phosphoenolpyruvate -> 2-Dehydro-3-deoxy-D-arabino-heptonate 7-phosphate + phosphate in the cytoplasm. 3-deoxy-D-arabino-heptulosonate 7-phosphate synthetase (EC 4.1.2.15), encoded by unknown genes and E9U_RS04070.
- 2-Dehydro-3-deoxy-D-arabino-heptonate 7-phosphate -> 3-Dehydroquinate + phosphate in the cytoplasm. 3-dehydroquinate synthase (EC 4.2.3.4), encoded by WP_003671835.1 or E9U_RS08170.
- 3-Dehydroquinate -> 3-Dehydroshikimate + H2O in the cytoplasm. 3-dehydroquinate dehydratase, irreversible (EC 4.2.1.10), encoded by E9U_RS04355 or WP_003671244.1.
- 3-Dehydroshikimate + H+ + NADPH <-> NADP+ + Shikimate in the cytoplasm. shikimate dehydrogenase (EC 1.1.1.25), encoded by E9U_RS02625 or WP_036334985.1.
- ATP + Shikimate -> ADP + H+ + Shikimate 5-phosphate in the cytoplasm. shikimate kinase (EC 2.7.1.71), encoded by 857574.3.1820_1.peg.
- Phosphoenolpyruvate + Shikimate 5-phosphate <-> 5-O-(1-Carboxyvinyl)-3-phosphoshikimate + phosphate in the cytoplasm. 3-phosphoshikimate 1-carboxyvinyltransferase (EC 2.5.1.19), encoded by 857574.3.722_23_6.peg.
- 5-O-(1-Carboxyvinyl)-3-phosphoshikimate -> chorismate + phosphate in the cytoplasm. chorismate synthase (EC 4.2.3.5), encoded by 857574.3.913.peg.
- chorismate -> Prephenate in the cytoplasm. chorismate mutase (EC 5.4.99.5), encoded by 857574.3.723_10_13.peg.
- L-Arogenate + Oxaloacetate <-> L-aspartate + Prephenate in the cytoplasm. L-arogenate:2-oxoglutarate aminotransferase (EC 2.6.1.57), encoded by 857574.3.1939_20.peg.
- H+ + Prephenate -> CO2 + H2O + keto-phenylpyruvate in the cytoplasm. prephenate dehydratase (EC 4.2.1.51), encoded by 857574.3.723_10_13.peg.
- 2-Oxoglutarate + L-phenylalanine <-> L-glutamate + keto-phenylpyruvate in the cytoplasm. Phenylalanine Transaminase (EC 2.6.1.1, 2.6.1.42, 2.6.1.5, 2.6.1.57, 2.6.1.58, 2.6.1.9), encoded by 857574.3.1939_20.peg.
- H2O + 2-Oxopent-4-enoate -> 4-Hydroxy-2-oxopentanoate in the cytoplasm. 2-oxopent-4-enoate hydratase (EC 4.2.1.80), encoded by WP_003671108.1.
- L-phenylalanine <-> trans-Cinnamate + Ammonium in the cytoplasm. L-Phenylalanine ammonia-lyase, encoded by E9U_RS05210 or hutH.

Genes: 857574.3.723_10_13.peg, 857574.3.913.peg, E9U_RS04070, WP_003671835.1, E9U_RS08170, E9U_RS04355, WP_003671244.1, 857574.3.1939_20.peg, WP_003671108.1, 857574.3.722_23_6.peg, E9U_RS05210, hutH, E9U_RS02625, WP_036334985.1, 857574.3.1820_1.peg

Subsystem: Phenylalanine metabolism